Cardiolipin Biosynthesis CL(i-12:0/a-13:0/a-15:0/25:0) (SMP0408231)

Organism: Mus musculus
Category: Metabolite Pathway / Metabolic

Summary
Cardiolipin (CL) is an important component of the inner mitochondrial membrane where it constitutes about 20% of the total lipid composition. It is essential for the optimal function of numerous enzymes that are involved in mitochondrial energy metabolism (Wikipedia). Cardiolipin biosynthesis occurs mainly in the mitochondria, but there also exists an alternative synthesis route for CDP-diacylglycerol that takes place in the endoplasmic reticulum. This second route may supplement this pathway. All membrane-localized enzymes are coloured dark green in the image. First, dihydroxyacetone phosphate (or glycerone phosphate) from glycolysis is used by the cytosolic enzyme glycerol-3-phosphate dehydrogenase [NAD(+)] to synthesize sn-glycerol 3-phosphate. Second, the mitochondrial outer membrane enzyme glycerol-3-phosphate acyltransferase esterifies an acyl-group to the sn-1 position of sn-glycerol 3-phosphate to form 1-acyl-sn-glycerol 3-phosphate (lysophosphatidic acid or LPA). Third, the enzyme 1-acyl-sn-glycerol-3-phosphate acyltransferase converts LPA into phosphatidic acid (PA or 1,2-diacyl-sn-glycerol 3-phosphate) by esterifying an acyl-group to the sn-2 position of the glycerol backbone. PA is then transferred to the inner mitochondrial membrane to continue cardiolipin synthesis. Fourth, magnesium-dependent phosphatidate cytidylyltransferase catalyzes the conversion of PA into CDP-diacylglycerol. Fifth, CDP-diacylglycerol--glycerol-3-phosphate 3-phosphatidyltransferase synthesizes phosphatidylglycerophosphate (PGP). Sixth, phosphatidylglycerophosphatase and protein-tyrosine phosphatase dephosphorylates PGP to form phosphatidylglycerol (PG). Last, cardiolipin synthase catalyzes the synthesis of cardiolipin by transferring a phosphatidyl group from a second CDP-diacylglycerol to PG. It requires a divalent metal cation cofactor.

Proteins
Glycerol-3-phosphate dehydrogenase [NAD(+)], cytoplasmic (Gpd1, P13707); Glycerol-3-phosphate dehydrogenase [NAD(+)], cytoplasmic (Gpd1, Q5DTS5); 1-Acyl-sn-glycerol-3-phosphate acyltransferase epsilon (Agpat5, Q9D1E8); 1-acyl-sn-glycerol-3-phosphate acyltransferase epsilon (Agpat5, Q8CGN6); Phosphatidate cytidylyltransferase 2 (Cds2, Q99L43); Phosphatidate cytidylyltransferase 2 (Cds2, Q6NSU1); CDP-diacylglycerol--glycerol-3-phosphate 3-phosphatidyltransferase, mitochondrial (Pgs1, Q8BHF7); CDP-diacylglycerol--glycerol-3-phosphate 3-phosphatidyltransferase, mitochondrial (Pgs1, Q8R4R7); Phosphatidylglycerophosphatase and protein-tyrosine phosphatase 1 (Ptpmt1, Q66GT5); Phosphatidylglycerophosphatase and protein-tyrosine phosphatase 1 (Ptpmt1, Q9D622); Glycerol-3-phosphate acyltransferase; Cardiolipin synthase

Genes in the diagram
Gpam, Crls1

Metabolites
Anteisotridecanoyl-CoA; CDP-DG(i-12:0/a-13:0); Coenzyme A; Cytidine monophosphate; Cytidine triphosphate; Dihydroxyacetone phosphate; Glycerol 3-phosphate; Hydrogen Ion; Isododecanoyl-CoA; LysoPA(i-12:0/0:0); NAD; NADH; PA(i-12:0/a-13:0); PG(16:0/16:0); PGP(i-12:0/a-13:0); Phosphate; Pyrophosphate; Water

Reactions among these elements
1. Dihydroxyacetone phosphate + NADH => Glycerol 3-phosphate + NAD; enzyme: Glycerol-3-phosphate dehydrogenase [NAD(+)], cytoplasmic (Gpd1)
2. Isododecanoyl-CoA + Glycerol 3-phosphate => Coenzyme A + LysoPA(i-12:0/0:0); enzyme: Glycerol-3-phosphate acyltransferase
3. LysoPA(i-12:0/0:0) + Anteisotridecanoyl-CoA => PA(i-12:0/a-13:0) + Coenzyme A; enzyme: 1-Acyl-sn-glycerol-3-phosphate acyltransferase epsilon
4. Cytidine triphosphate + PA(i-12:0/a-13:0) => Pyrophosphate + CDP-DG(i-12:0/a-13:0); enzyme: Phosphatidate cytidylyltransferase 2
5. CDP-DG(i-12:0/a-13:0) + Glycerol 3-phosphate => PGP(i-12:0/a-13:0) + Cytidine monophosphate; enzyme: CDP-diacylglycerol--glycerol-3-phosphate 3-phosphatidyltransferase, mitochondrial

References
PMID 3027100, PMID 3755721, PMID 3015943, PMID 1721057, PMID 16682971, PMID 16141072